A KEGG organism pathway
Organism: Streptococcus pyogenes MGAS315 (serotype M3) (Prokaryotes > Bacteria > Bacilli > Streptococcus)
The steps and any description are KEGG's general ones. This genome's genes are matched to them by orthology.

[Reaction sequence 1]
(1) Ascorbate => L-Ascorbate 6-phosphate. Protein N(pi)-phospho-L-histidine + Ascorbate <=> Protein histidine + L-Ascorbate 6-phosphate (R07671, EC 2.7.1.194). Catalysed by ascorbate PTS system EIIA or EIIAB component: SpyM3_0137, SpyM3_1680; ascorbate PTS system EIIB component: SpyM3_0136, SpyM3_1679; ascorbate PTS system EIIC component: SpyM3_0135, SpyM3_1678.
(2) L-Ascorbate 6-phosphate => 3-Dehydro-L-gulonate 6-phosphate. L-Ascorbate 6-phosphate + H2O <=> 3-Dehydro-L-gulonate 6-phosphate (R07677, EC 3.1.1.-). Catalysed by L-ascorbate 6-phosphate lactonase: SpyM3_0142.
(3) 3-Dehydro-L-gulonate 6-phosphate => L-Xylulose 5-phosphate. 3-Dehydro-L-gulonate 6-phosphate + H+ <=> L-Xylulose 5-phosphate + CO2 (R07125, EC 4.1.1.85). Catalysed by 3-dehydro-L-gulonate-6-phosphate decarboxylase: SpyM3_0138.
(4) L-Xylulose 5-phosphate => L-Ribulose 5-phosphate. L-Ribulose 5-phosphate <=> L-Xylulose 5-phosphate (R03244, EC 5.1.3.22). Catalysed by L-ribulose-5-phosphate 3-epimerase: SpyM3_0139.
(5) L-Ribulose 5-phosphate <=> D-Xylulose 5-phosphate (R05850, EC 5.1.3.4). Catalysed by L-ribulose-5-phosphate 4-epimerase: araD (SpyM3_0140).

[Further reactions]
  UDP-glucose => UDP-glucuronate. UDP-glucose + H2O + 2 NAD+ <=> UDP-glucuronate + 2 NADH + 2 H+ (R00286, EC 1.1.1.22). Catalysed by UDPglucose 6-dehydrogenase: SpyM3_0385, hasB (SpyM3_1852).

The pathway described above: Ascorbate and aldarate metabolism - Streptococcus pyogenes MGAS315 (serotype M3)
KEGG pathway spg00053
Class: Metabolism > Carbohydrate metabolism

[Modules complete in this genome]
  Ascorbate degradation, ascorbate => D-xylulose-5P (M00550)
